Cardiolipin Biosynthesis CL(20:5(5Z,8Z,11Z,14Z,17Z)/22:6(4Z,7Z,10Z,13Z,16Z,19Z)/22:5(4Z,7Z,10Z,13Z,16Z)/18:0) (SMP0287485)

Organism: Homo sapiens
Category: Metabolite Pathway / Metabolic

Summary
Cardiolipin (CL) is an important component of the inner mitochondrial membrane where it constitutes about 20% of the total lipid composition. It is essential for the optimal function of numerous enzymes that are involved in mitochondrial energy metabolism (Wikipedia). Cardiolipin biosynthesis occurs mainly in the mitochondria, but there also exists an alternative synthesis route for CDP-diacylglycerol that takes place in the endoplasmic reticulum. This second route may supplement this pathway. All membrane-localized enzymes are coloured dark green in the image. First, dihydroxyacetone phosphate (or glycerone phosphate) from glycolysis is used by the cytosolic enzyme glycerol-3-phosphate dehydrogenase [NAD(+)] to synthesize sn-glycerol 3-phosphate. Second, the mitochondrial outer membrane enzyme glycerol-3-phosphate acyltransferase esterifies an acyl-group to the sn-1 position of sn-glycerol 3-phosphate to form 1-acyl-sn-glycerol 3-phosphate (lysophosphatidic acid or LPA). Third, the enzyme 1-acyl-sn-glycerol-3-phosphate acyltransferase converts LPA into phosphatidic acid (PA or 1,2-diacyl-sn-glycerol 3-phosphate) by esterifying an acyl-group to the sn-2 position of the glycerol backbone. PA is then transferred to the inner mitochondrial membrane to continue cardiolipin synthesis. Fourth, magnesium-dependent phosphatidate cytidylyltransferase catalyzes the conversion of PA into CDP-diacylglycerol. Fifth, CDP-diacylglycerol--glycerol-3-phosphate 3-phosphatidyltransferase synthesizes phosphatidylglycerophosphate (PGP). Sixth, phosphatidylglycerophosphatase and protein-tyrosine phosphatase dephosphorylates PGP to form phosphatidylglycerol (PG). Last, cardiolipin synthase catalyzes the synthesis of cardiolipin by transferring a phosphatidyl group from a second CDP-diacylglycerol to PG. It requires a divalent metal cation cofactor.

Reactions among these elements
1. Dihydroxyacetone phosphate + NADH => Glycerol 3-phosphate + NAD; enzyme: Glycerol-3-phosphate dehydrogenase [NAD(+)], cytoplasmic (GPD1)
2. Eicosapentaenoyl-CoA + Glycerol 3-phosphate => Coenzyme A + LysoPA(20:5(5Z,8Z,11Z,14Z,17Z)/0:0); enzyme: Glycerol-3-phosphate acyltransferase (GPAM)
3. LysoPA(20:5(5Z,8Z,11Z,14Z,17Z)/0:0) + Docosahexaenoyl-CoA => Coenzyme A + PA(20:5(5Z,8Z,11Z,14Z,17Z)/22:6(4Z,7Z,10Z,13Z,16Z,19Z)); enzyme: 1-Acyl-sn-glycerol-3-phosphate acyltransferase epsilon

Proteins
Glycerol-3-phosphate dehydrogenase [NAD(+)], cytoplasmic (GPD1, P21695); 1-Acyl-sn-glycerol-3-phosphate acyltransferase epsilon (AGPAT5, Q9NUQ2); Phosphatidate cytidylyltransferase 2 (CDS2, O95674); CDP-diacylglycerol--glycerol-3-phosphate 3-phosphatidyltransferase, mitochondrial (PGS1, Q32NB8); Phosphatidylglycerophosphatase and protein-tyrosine phosphatase 1 (PTPMT1, Q8WUK0); Cardiolipin synthase (CRLS1, Q9UJA2); Glycerol-3-phosphate acyltransferase

Genes in the diagram
GPAM

Metabolites
CDP-DG(22:5(4Z,7Z,10Z,13Z,16Z)/18:0); Coenzyme A; Cytidine monophosphate; Cytidine triphosphate; Dihydroxyacetone phosphate; Docosahexaenoyl-CoA; Eicosapentaenoyl-CoA; Glycerol 3-phosphate; Hydrogen Ion; LysoPA(20:5(5Z,8Z,11Z,14Z,17Z)/0:0); NAD; NADH; PA(20:5(5Z,8Z,11Z,14Z,17Z)/22:6(4Z,7Z,10Z,13Z,16Z,19Z)); PG(16:0/16:0); Phosphate; Pyrophosphate; Water

References
PMID 16678169, PMID 21173190, PMID 22409430, PMID 16460752, PMID 24549054, PMID 7772607, PMID 14702039, PMID 17974005